Arabidopsis_CoreModel (ankueken/SCC): glycine synthesis
Organism: Arabidopsis thaliana
21 reactions and 17 genes.

1. Thr aldolase_k1, EC 4.1.2.5
   Threonine [cytosol] + Enzyme_GPR_91 -> Enzyme_GPR_91_complex
   Genes: THA1 [AT1G08630]

2. Thr aldolase_k1, EC 4.1.2.5
   Enzyme_GPR_91_complex -> Threonine [cytosol] + Enzyme_GPR_91
   Genes: THA1 [AT1G08630]

3. Thr aldolase_k2, EC 4.1.2.5
   Enzyme_GPR_91_complex -> Acetaldehyde [cytosol] + Glycine [cytosol] + Enzyme_GPR_91
   Genes: THA1 [AT1G08630]

4. ACD oxidoreductase_k1, EC 1.2.1.3
   H2O, water [cytosol] + NAD+ [cytosol] + Acetaldehyde [cytosol] + Enzyme_GPR_192 -> Enzyme_GPR_192_complex
   Genes: ALDH22A1 [AT3G66658] or ALDH2C4 [AT3G24503] or ALDH3F1 [AT4G36250] or ALDH3H1 [AT1G44170] or ALDH7B4 [AT1G54100]

5. ACD oxidoreductase_k1, EC 1.2.1.3
   Enzyme_GPR_192_complex -> H2O, water [cytosol] + NAD+ [cytosol] + Acetaldehyde [cytosol] + Enzyme_GPR_192
   Genes: ALDH22A1 [AT3G66658] or ALDH2C4 [AT3G24503] or ALDH3F1 [AT4G36250] or ALDH3H1 [AT1G44170] or ALDH7B4 [AT1G54100]

6. ACD oxidoreductase_k2, EC 1.2.1.3
   Enzyme_GPR_192_complex -> H+, proton [cytosol] + NADH [cytosol] + Acetate [cytosol] + Enzyme_GPR_192
   Genes: ALDH22A1 [AT3G66658] or ALDH2C4 [AT3G24503] or ALDH3F1 [AT4G36250] or ALDH3H1 [AT1G44170] or ALDH7B4 [AT1G54100]

7. GCA oxidase_k1, EC 1.1.3.15
   O2, oxygen [chloroplast] + Glycolate [chloroplast] + Enzyme_GPR_168 -> Enzyme_GPR_168_complex
   Genes: GOX1 [AT3G14420] or GOX2 [AT3G14415]

8. GCA oxidase_k1, EC 1.1.3.15
   Enzyme_GPR_168_complex -> O2, oxygen [chloroplast] + Glycolate [chloroplast] + Enzyme_GPR_168
   Genes: GOX1 [AT3G14420] or GOX2 [AT3G14415]

9. GCA oxidase_k2, EC 1.1.3.15
   Enzyme_GPR_168_complex -> Glyoxylate [chloroplast] + Hydrogen peroxide [chloroplast] + Enzyme_GPR_168
   Genes: GOX1 [AT3G14420] or GOX2 [AT3G14415]

10. Ser:GLX aminotransferase_k1, EC 2.6.1.45
   Serine [chloroplast] + Glyoxylate [chloroplast] + Enzyme_GPR_18 -> Enzyme_GPR_18_complex
   Genes: 2*(AGT [AT2G13360]

11. Ser:GLX aminotransferase_k1, EC 2.6.1.45
   Enzyme_GPR_18_complex -> Serine [chloroplast] + Glyoxylate [chloroplast] + Enzyme_GPR_18
   Genes: 2*(AGT [AT2G13360]

12. Glu:GLX aminotransferase_k1, EC 2.6.1.4
   Glutamate [chloroplast] + Glyoxylate [chloroplast] + Enzyme_GPR_103 -> Enzyme_GPR_103_complex
   Genes: GGT1 [AT1G23310] or AOAT2 [AT1G70580]

13. Glu:GLX aminotransferase_k1, EC 2.6.1.4
   Enzyme_GPR_103_complex -> Glutamate [chloroplast] + Glyoxylate [chloroplast] + Enzyme_GPR_103
   Genes: GGT1 [AT1G23310] or AOAT2 [AT1G70580]

14. Glu:GLX aminotransferase_k2, EC 2.6.1.4
   Enzyme_GPR_103_complex -> alpha-Ketoglutarate, 2-Oxoglutarate [chloroplast] + Glycine [chloroplast] + Enzyme_GPR_103
   Genes: GGT1 [AT1G23310] or AOAT2 [AT1G70580]

15. Ser:GLX aminotransferase_k2, EC 2.6.1.45
   Enzyme_GPR_18_complex -> Glycine [chloroplast] + Hydroxypyruvate [chloroplast] + Enzyme_GPR_18
   Genes: 2*(AGT [AT2G13360]

16. GCEA dehydrogenase_k1, EC 1.1.1.29
   H+, proton [chloroplast] + NADH [chloroplast] + Hydroxypyruvate [chloroplast] + Enzyme_GPR_120 -> Enzyme_GPR_120_complex
   Genes: HPR [AT1G68010]

17. GCEA dehydrogenase_k1, EC 1.1.1.29
   Enzyme_GPR_120_complex -> H+, proton [chloroplast] + NADH [chloroplast] + Hydroxypyruvate [chloroplast] + Enzyme_GPR_120
   Genes: HPR [AT1G68010]

18. GCEA dehydrogenase_k2, EC 1.1.1.29
   Enzyme_GPR_120_complex -> NAD+ [chloroplast] + Glycerate [chloroplast] + Enzyme_GPR_120
   Genes: HPR [AT1G68010]

19. Catalase_k1, EC 1.11.1.6
   2 Hydrogen peroxide [chloroplast] + Enzyme_GPR_55 -> Enzyme_GPR_55_complex
   Genes: 4*(CAT3 [AT1G20620] or CAT1 [AT1G20630] or CAT2 [AT4G35090])

20. Catalase_k1, EC 1.11.1.6
   Enzyme_GPR_55_complex -> 2 Hydrogen peroxide [chloroplast] + Enzyme_GPR_55
   Genes: 4*(CAT3 [AT1G20620] or CAT1 [AT1G20630] or CAT2 [AT4G35090])

21. Catalase_k2, EC 1.11.1.6
   Enzyme_GPR_55_complex -> 2 H2O, water [chloroplast] + O2, oxygen [chloroplast] + Enzyme_GPR_55
   Genes: 4*(CAT3 [AT1G20620] or CAT1 [AT1G20630] or CAT2 [AT4G35090])

Genes: THA1, ALDH22A1, ALDH2C4, ALDH3F1, ALDH3H1, ALDH7B4, GOX1, GOX2, 4*, CAT3, CAT1, CAT2, 2*, AGT, HPR, GGT1, AOAT2